Lactobacillus plantarum strain Nizo2263 (Tjmoutinho/Lactobacillus): Galactose metabolism
Organism: Lactiplantibacillus plantarum
16 reactions and 23 genes.
The model file names no subsystems; reactions are grouped by the subsystem or pathway that their identifiers have in BiGG, VMH, KEGG or MetaCyc, so a group may be only a fragment of its pathway.

1. UDPglucose 4-epimerase, EC 5.1.3.2
   UDP-glucose ⇌ UDP-galactose  (cytosol)
   Genes: 1590_._237_._peg_._1272 or 1590_._237_._peg_._3163 or 1590_._237_._peg_._487 or 1590_._237_._peg_._88

2. UDP-D-galactopyranose furanomutase, EC 5.4.99.9
   UDP-galactose ⇌ UDP-D-galacto-1,4-furanose  (cytosol)
   Genes: 1590_._237_._peg_._3147 or 1590_._237_._peg_._3148

3. UTP:alpha-D-galactose-1-phosphate uridylyltransferase, EC 2.7.7.10
   UTP + D-Galactose 1-phosphate ⇌ PPi + UDP-galactose  (cytosol)
   Genes: 1590_._237_._peg_._1271 or 1590_._237_._peg_._2632

4. D-Galactose 6-phosphate ketol-isomerase, EC 5.3.1.26
   6-Phospho-D-galactose ⇌ D-Tagatose 6-phosphate  (cytosol)
   Genes: 1590_._237_._peg_._1336

5. UTP:D-Tagatose 6-phosphate 1-phosphotransferase, EC 2.7.1.11
   UTP + D-Tagatose 6-phosphate ⇌ UDP + H+ + D-Tagatose 1,6-biphosphate  (cytosol)
   Genes: 1590_._237_._peg_._1885 or 1590_._237_._peg_._2933

6. CTP:D-Tagatose 6-phosphate 1-phosphotransferase, EC 2.7.1.11
   CTP + D-Tagatose 6-phosphate ⇌ H+ + CDP + D-Tagatose 1,6-biphosphate  (cytosol)
   Genes: 1590_._237_._peg_._1885 or 1590_._237_._peg_._2933

7. ATP:D-tagatose-6-phosphate 1-phosphotransferase, EC 2.7.1.11, 2.7.1.144, 2.7.1.56
   ATP + D-Tagatose 6-phosphate ⇌ ADP + H+ + D-Tagatose 1,6-biphosphate  (cytosol)
   Genes: 1590_._237_._peg_._97 or 1590_._237_._peg_._317 or (1590_._237_._peg_._1885 or 1590_._237_._peg_._2933) or 1590_._237_._peg_._1273

8. ITP:D-Tagatose 6-phosphate 1-phosphotransferase, EC 2.7.1.11
   ITP + D-Tagatose 6-phosphate ⇌ H+ + IDP + D-Tagatose 1,6-biphosphate  (cytosol)
   Genes: 1590_._237_._peg_._1885 or 1590_._237_._peg_._2933

9. Galactitol-1-phosphate:NAD oxidoreductase, EC 1.1.1.-, 1.1.1.251
   NAD + Galactitol 1-phosphate ⇌ NADH + H+ + D-Tagatose 6-phosphate  (cytosol)
   Genes: 1590_._237_._peg_._1328 or 1590_._237_._peg_._1328

10. a-galactosidase (stachyose), EC 3.2.1.22
   H2O + Stachyose → Galactose + Melitose  (cytosol)
   Genes: 1590_._237_._peg_._1276 or 1590_._237_._peg_._1832

11. melibiose galactohydrolase, EC 3.2.1.22
   H2O + Melibiose ⇌ D-Glucose + Galactose  (cytosol)
   Genes: 1590_._237_._peg_._1276 or 1590_._237_._peg_._1832

12. ATP:D-galactose 1-phosphotransferase, EC 2.7.1.6
   ATP + Galactose ⇌ ADP + H+ + D-Galactose 1-phosphate  (cytosol)
   Genes: 1590_._237_._peg_._1273

13. Raffinose galactohydrolase, EC 3.2.1.22
   H2O + Melitose → Sucrose + Galactose  (cytosol)
   Genes: 1590_._237_._peg_._1276 or 1590_._237_._peg_._1832

14. sucrose glucohydrolase, EC 3.2.1.10, 3.2.1.20, 3.2.1.48
   H2O + Sucrose → D-Glucose + D-Fructose  (cytosol)
   Genes: (1590_._237_._peg_._1403 or 1590_._237_._peg_._1825 or 1590_._237_._peg_._1828 or 1590_._237_._peg_._612) or 1590_._237_._peg_._1407

15. 2-dehydro-3-deoxy-D-galactonate-6-phosphate D-glyceraldehyde-3-phosphate-lyase (pyruvate-forming), EC 4.1.2.21, 4.1.2.55
   2-Dehydro-3-deoxy-D-galactonate 6-phosphate ⇌ Pyruvate + Glyceraldehyde3-phosphate  (cytosol)
   Genes: 1590_._237_._peg_._1511

16. rxn03838, EC 3.2.1.22
   H2O + Manninotriose → Galactose + Melibiose  (cytosol)
   Genes: 1590_._237_._peg_._1276 or 1590_._237_._peg_._1832

Genes: 1590_._237_._peg_._1885, 1590_._237_._peg_._2933, 1590_._237_._peg_._97, 1590_._237_._peg_._317, 1590_._237_._peg_._1273, 1590_._237_._peg_._1272, 1590_._237_._peg_._3163, 1590_._237_._peg_._487, 1590_._237_._peg_._88, 1590_._237_._peg_._1403, 1590_._237_._peg_._1825, 1590_._237_._peg_._1828, 1590_._237_._peg_._612, 1590_._237_._peg_._1407, 1590_._237_._peg_._3147, 1590_._237_._peg_._3148, 1590_._237_._peg_._1336, 1590_._237_._peg_._1276, 1590_._237_._peg_._1832, 1590_._237_._peg_._1328, 1590_._237_._peg_._1271, 1590_._237_._peg_._2632, 1590_._237_._peg_._1511